One subsystem of Lactobacillus brevis TMW 1.6 (Tjmoutinho/Lactobacillus), a genome-scale metabolic model of Levilactobacillus brevis: 10 reactions and 12 genes.
The model file names no subsystems; reactions are grouped by the subsystem or pathway that their identifiers have in BiGG, VMH, KEGG or MetaCyc, so a group may be only a fragment of its pathway.

- ATP + Glycerate <-> ADP + H+ + 3-Phosphoglycerate in the cytosol. ATP:(R)-glycerate 3-phosphotransferase (EC 2.7.1.31), encoded by 1580__SBML_DOT3SBML_DOT__peg_._1060.
- NADP + Glycerate <-> NADPH + H+ + Hydroxypyruvate in the cytosol. D-Glycerate:NADP+ 2-oxidoreductase (EC 1.1.1.79, 1.1.1.81), encoded by (1580__SBML_DOT3SBML_DOT__peg_._1635 or 1580__SBML_DOT3SBML_DOT__peg_._636) or (1580__SBML_DOT3SBML_DOT__peg_._1635 or 1580__SBML_DOT3SBML_DOT__peg_._636).
- NAD + Glycerate <-> NADH + H+ + Hydroxypyruvate in the cytosol. D-Glycerate:NAD+ 2-oxidoreductase (EC 1.1.1.26, 1.1.1.29, 1.1.1.81), encoded by (1580__SBML_DOT3SBML_DOT__peg_._1635 or 1580__SBML_DOT3SBML_DOT__peg_._636) or (1580__SBML_DOT3SBML_DOT__peg_._1635 or 1580__SBML_DOT3SBML_DOT__peg_._636) or (1580__SBML_DOT3SBML_DOT__peg_._1635 or 1580__SBML_DOT3SBML_DOT__peg_._636).
- ATP + L-Homoserine <-> ADP + H+ + O-Phospho-L-homoserine in the cytosol. ATP:L-homoserine O-phosphotransferase (EC 2.7.1.39), encoded by 1580__SBML_DOT3SBML_DOT__peg_._927.
- NADP + Choline <-> NADPH + H+ + Betaine aldehyde in the cytosol. rxn12191 (EC 1.1.1.-, 1.1.1.1), encoded by 1580__SBML_DOT3SBML_DOT__peg_._107 or 1580__SBML_DOT3SBML_DOT__peg_._1228 or 1580__SBML_DOT3SBML_DOT__peg_._1370 or 1580__SBML_DOT3SBML_DOT__peg_._1569 or 1580__SBML_DOT3SBML_DOT__peg_._1704 or 1580__SBML_DOT3SBML_DOT__peg_._266.
- NAD + Choline <-> NADH + H+ + Betaine aldehyde in the cytosol. choline dehydrogenase (EC 1.1.1.1), encoded by 1580__SBML_DOT3SBML_DOT__peg_._107 or 1580__SBML_DOT3SBML_DOT__peg_._1228 or 1580__SBML_DOT3SBML_DOT__peg_._1370 or 1580__SBML_DOT3SBML_DOT__peg_._1569 or 1580__SBML_DOT3SBML_DOT__peg_._1704 or 1580__SBML_DOT3SBML_DOT__peg_._266.
- S-Adenosyl-homocysteine + H+ + Sarcosine -> S-Adenosyl-L-methionine + Glycine in the cytosol. S-Adenosyl-L-methionine:glycine N-methyltransferase (EC 2.1.1.156, 2.1.1.162, 2.1.1.20), no gene assigned.
- H2O + Glycine + 5-10-Methylenetetrahydrofolate <-> L-Serine + Tetrahydrofolate in the cytosol. 5,10-Methylenetetrahydrofolate:glycine hydroxymethyltransferase (EC 2.1.2.1), encoded by 1580__SBML_DOT3SBML_DOT__peg_._730.
- Glycine + L-Arginine <-> Ornithine + Glycocyamine in the cytosol. L-Arginine:glycine amidinotransferase (EC 2.1.4.1), encoded by 1580__SBML_DOT3SBML_DOT__peg_._394.
- Homocysteine + BET -> L-Methionine + Dimethylglycine in the cytosol. Trimethylaminoacetate:L-homosysteine S-methyltransferase (EC 2.1.1.5), no gene assigned.

Genes: 1580__SBML_DOT3SBML_DOT__peg_._1060, 1580__SBML_DOT3SBML_DOT__peg_._730, 1580__SBML_DOT3SBML_DOT__peg_._1635, 1580__SBML_DOT3SBML_DOT__peg_._636, 1580__SBML_DOT3SBML_DOT__peg_._927, 1580__SBML_DOT3SBML_DOT__peg_._394, 1580__SBML_DOT3SBML_DOT__peg_._107, 1580__SBML_DOT3SBML_DOT__peg_._1228, 1580__SBML_DOT3SBML_DOT__peg_._1370, 1580__SBML_DOT3SBML_DOT__peg_._1569, 1580__SBML_DOT3SBML_DOT__peg_._1704, 1580__SBML_DOT3SBML_DOT__peg_._266

Subsystem: Glycine, serine and threonine metabolism